Pathway: Biosynthesis of various plant secondary metabolites - Klebsiella pneumoniae JM45
KEGG pathway kpj00999
Organism: Klebsiella pneumoniae JM45 (Prokaryotes > Bacteria > Enterobacteria > Klebsiella)
Derived from the reference map by orthology, which does not show that the pathway is active here.
Class: Metabolism > Biosynthesis of other secondary metabolites

## Reactions
- L-Methionine => S-Adenosyl-L-methionine. Orthophosphate + Diphosphate + S-Adenosyl-L-methionine <=> ATP + L-Methionine + H2O (R00177, EC 2.5.1.6). Catalysed by S-adenosylmethionine synthetase: N559_0859.
- cis-beta-D-Glucosyl-2-hydroxycinnamate => cis-2-Hydroxycinnamate. cis-beta-D-Glucosyl-2-hydroxycinnamate + H2O <=> cis-2-Hydroxycinnamate + D-Glucose (R04998, EC 3.2.1.21). Catalysed by beta-glucosidase: N559_1688.
- 3-Dehydroshikimate => 3,5-Dehydroshikimate. 3-Dehydroshikimate + NADP+ <=> 3,5-Dehydroshikimate + NADPH + H+ (R12885, EC 1.1.1.25). Catalysed by shikimate dehydrogenase: N559_0470, N559_4900.
